Listeria_monocytogenes_SLCC_2540 (opencobra/cobratoolbox): Glutamate metabolism
Organism: Listeria monocytogenes
7 reactions and 8 genes.

reaction | equation | compartment | EC | gene rule | PMID
D-alanine transaminase | 2-Oxoglutarate + D-alanine <=> D-Glutamate + pyruvate | cytosol | 2.6.1.21 | 879089.6.peg.1699 | -
glutamate racemase | D-Glutamate <=> L-glutamate(1-) | cytosol | 5.1.1.3 | 879089.6.peg.1223 | -
Glutamine Synthetase | ATP + L-glutamate(1-) + Ammonium => ADP + L-glutamine + H+ + phosphate | cytosol | 6.3.1.2 | 879089.6.peg.1349 | -
L-Glutamate:NADP+ oxidoreductase (transaminating) | 2 L-glutamate(1-) + NADP+ <=> 2-Oxoglutarate + L-glutamine + H+ + NADPH | cytosol | - | 879089.6.peg.1813 and 879089.6.peg.1814 | -
glutamate dehydrogenase (NADP) | L-glutamate(1-) + H2O + NADP+ <=> 2-Oxoglutarate + H+ + NADPH + Ammonium | cytosol | 1.4.1.13, 1.4.1.3, 1.4.1.4 | 879089.6.peg.564 | -
glutamate synthase (NADPH) | 2-Oxoglutarate + L-glutamine + H+ + NADPH => 2 L-glutamate(1-) + NADP+ | cytosol | 1.4.1.13 | 879089.6.peg.1813 and 879089.6.peg.1814 | -
Glutamate Decarboxylase | L-glutamate(1-) + H+ => 4-Aminobutanoate + CO2 | cytosol | 4.1.1.15 | 879089.6.peg.2399 or 879089.6.peg.2469 | -